GCF_001421905 (apachecolab/GEM-Generation-Pipeline): Alternate Carbon, Ascorbate and Aldarate Metabolism
Organism: an organism or community that the file does not name
4 reactions and 3 genes.
The model file names no subsystems; reactions are grouped by the subsystem or pathway that their identifiers have in BiGG, VMH, KEGG or MetaCyc, so a group may be only a fragment of its pathway.

reaction | equation | compartment | EC | gene rule | PMID
5DH4DGLCD: 5 dehydro 4 deoxyglucarate dehydratase   decarboxylating | 5-Dehydro-4-deoxy-D-glucarate + H+ => 2 5 Dioxopentanoate + CO2 + H2O | cytosol | - | WP_056137646.1 | -
DOPDH: Ketoglutarate semialdehyde dehydrogenase | 2 5 Dioxopentanoate + H2O + NADP+ <=> 2-Oxoglutarate + 2 H+ + NADPH | cytosol | - | WP_056144522.1 | -
GALURDH: Galacturonate dehydrogenase | D-Galacturonate + H2O + NAD+ <=> D-Galactarate + 2 H+ + NADH | cytosol | - | WP_026637209.1 | -
GLCURDH: Glucoronate dehydrogenase | D-Glucuronate + H2O + NAD+ <=> D-Glucarate + 2 H+ + NADH | cytosol | - | WP_026637209.1 | -

Genes: WP_056137646.1, WP_056144522.1, WP_026637209.1